The Consensus Genome-Scale Metabolic Model of Yeast (SysBioChalmers/overflow): Glycerophospholipid metabolism (part 4 of 5)
Organism: an organism or community that the file does not name
572 reactions and 41 genes.

326. MLCL (1-16:0, 2-18:1, 4-16:1):PC (1-18:1, 2-18:1) acyltransferase, mitochondrial membrane, EC 2.3.1.23
   monolysocardiolipin (1-16:0, 2-18:1, 4-16:1) + phosphatidylcholine (1-18:1, 2-18:1) <=> cardiolipin (1-16:0, 2-18:1, 3-18:1, 4-16:1) + 1-acylglycerophosphocholine (18:1)  (mitochondrial membrane)
   Genes: COBRAProtein900
   Evidence: PMID 22345606

327. CL (1-16:0, 2-18:1, 3-18:1, 4-16:1) phospholipase (1-position), mitochondrial membrane, EC 3.5.1.-
   H2O + cardiolipin (1-16:0, 2-18:1, 3-18:1, 4-16:1) => H+ + palmitate + monolysocardiolipin (2-18:1, 3-18:1, 4-16:1)  (mitochondrial membrane)
   Genes: COBRAProtein348
   Evidence: PMID 22345606

328. MLCL (1-16:0, 2-18:1, 4-16:1):PC (1-16:0, 2-18:1) acyltransferase, mitochondrial membrane, EC 2.3.1.23
   monolysocardiolipin (1-16:0, 2-18:1, 4-16:1) + phosphatidylcholine (1-16:0, 2-18:1) <=> cardiolipin (1-16:0, 2-18:1, 3-18:1, 4-16:1) + 1-acylglycerophosphocholine (16:0)  (mitochondrial membrane)
   Genes: COBRAProtein900
   Evidence: PMID 22345606

329. MLCL (1-16:0, 2-18:1, 4-16:1):PC (1-16:1, 2-18:1) acyltransferase, mitochondrial membrane, EC 2.3.1.23
   monolysocardiolipin (1-16:0, 2-18:1, 4-16:1) + phosphatidylcholine (1-16:1, 2-18:1) <=> cardiolipin (1-16:0, 2-18:1, 3-18:1, 4-16:1) + 1-acylglycerophosphocholine (16:1)  (mitochondrial membrane)
   Genes: COBRAProtein900
   Evidence: PMID 22345606

330. MLCL (1-16:0, 2-18:1, 4-16:1):PC (1-18:0, 2-18:1) acyltransferase, mitochondrial membrane, EC 2.3.1.23
   monolysocardiolipin (1-16:0, 2-18:1, 4-16:1) + phosphatidylcholine (1-18:0, 2-18:1) <=> cardiolipin (1-16:0, 2-18:1, 3-18:1, 4-16:1) + 1-acylglycerophosphocholine (18:0)  (mitochondrial membrane)
   Genes: COBRAProtein900
   Evidence: PMID 22345606

331. MLCL (1-16:0, 2-18:1, 4-18:1):PC (1-18:0, 2-16:1) acyltransferase, mitochondrial membrane, EC 2.3.1.23
   monolysocardiolipin (1-16:0, 2-18:1, 4-18:1) + phosphatidylcholine (1-18:0, 2-16:1) <=> cardiolipin (1-16:0, 2-18:1, 3-16:1, 4-18:1) + 1-acylglycerophosphocholine (18:0)  (mitochondrial membrane)
   Genes: COBRAProtein900
   Evidence: PMID 22345606

332. CL (1-16:0, 2-18:1, 3-16:1, 4-18:1) phospholipase (1-position), mitochondrial membrane, EC 3.5.1.-
   H2O + cardiolipin (1-16:0, 2-18:1, 3-16:1, 4-18:1) => H+ + palmitate + monolysocardiolipin (2-18:1, 3-16:1, 4-18:1)  (mitochondrial membrane)
   Genes: COBRAProtein348
   Evidence: PMID 22345606

333. MLCL (2-18:1, 3-16:1, 4-18:1):PC (1-16:1, 2-18:1) acyltransferase, mitochondrial membrane, EC 2.3.1.23
   monolysocardiolipin (2-18:1, 3-16:1, 4-18:1) + phosphatidylcholine (1-16:1, 2-18:1) <=> 1-acylglycerophosphocholine (16:1) + cardiolipin (1-18:1, 2-18:1, 3-16:1, 4-18:1)  (mitochondrial membrane)
   Genes: COBRAProtein900
   Evidence: PMID 22345606

334. MLCL (2-18:1, 3-16:0, 4-18:1):PC (1-16:1, 2-18:1) acyltransferase, mitochondrial membrane, EC 2.3.1.23
   monolysocardiolipin (2-18:1, 3-16:0, 4-18:1) + phosphatidylcholine (1-16:1, 2-18:1) <=> 1-acylglycerophosphocholine (16:1) + cardiolipin (1-18:1, 2-18:1, 3-16:0, 4-18:1)  (mitochondrial membrane)
   Genes: COBRAProtein900
   Evidence: PMID 22345606

335. MLCL (1-16:0, 2-16:1, 4-18:1):PC (1-16:1, 2-18:1) acyltransferase, mitochondrial membrane, EC 2.3.1.23
   monolysocardiolipin (1-16:0, 2-16:1, 4-18:1) + phosphatidylcholine (1-16:1, 2-18:1) <=> 1-acylglycerophosphocholine (16:1) + cardiolipin (1-16:0, 2-16:1, 3-18:1, 4-18:1)  (mitochondrial membrane)
   Genes: COBRAProtein900
   Evidence: PMID 22345606

336. MLCL (1-16:1, 2-16:1, 4-18:1):PC (1-16:1, 2-18:1) acyltransferase, mitochondrial membrane, EC 2.3.1.23
   monolysocardiolipin (1-16:1, 2-16:1, 4-18:1) + phosphatidylcholine (1-16:1, 2-18:1) <=> 1-acylglycerophosphocholine (16:1) + cardiolipin (1-16:1, 2-16:1, 3-18:1, 4-18:1)  (mitochondrial membrane)
   Genes: COBRAProtein900
   Evidence: PMID 22345606

337. MLCL (1-18:0, 2-16:1, 4-18:1):PC (1-16:1, 2-18:1) acyltransferase, mitochondrial membrane, EC 2.3.1.23
   monolysocardiolipin (1-18:0, 2-16:1, 4-18:1) + phosphatidylcholine (1-16:1, 2-18:1) <=> 1-acylglycerophosphocholine (16:1) + cardiolipin (1-18:0, 2-16:1, 3-18:1, 4-18:1)  (mitochondrial membrane)
   Genes: COBRAProtein900
   Evidence: PMID 22345606

338. MLCL (1-18:1, 2-16:1, 4-18:1):PC (1-16:1, 2-18:1) acyltransferase, mitochondrial membrane, EC 2.3.1.23
   monolysocardiolipin (1-18:1, 2-16:1, 4-18:1) + phosphatidylcholine (1-16:1, 2-18:1) <=> 1-acylglycerophosphocholine (16:1) + cardiolipin (1-18:1, 2-16:1, 3-18:1, 4-18:1)  (mitochondrial membrane)
   Genes: COBRAProtein900
   Evidence: PMID 22345606

339. MLCL (1-16:0, 2-18:1, 4-18:1):PC (1-16:1, 2-16:1) acyltransferase, mitochondrial membrane, EC 2.3.1.23
   monolysocardiolipin (1-16:0, 2-18:1, 4-18:1) + phosphatidylcholine (1-16:1, 2-16:1) <=> cardiolipin (1-16:0, 2-18:1, 3-16:1, 4-18:1) + 1-acylglycerophosphocholine (16:1)  (mitochondrial membrane)
   Genes: COBRAProtein900
   Evidence: PMID 22345606

340. MLCL (1-16:0, 2-18:1, 4-18:1):PC (1-16:0, 2-16:1) acyltransferase, mitochondrial membrane, EC 2.3.1.23
   monolysocardiolipin (1-16:0, 2-18:1, 4-18:1) + phosphatidylcholine (1-16:0, 2-16:1) <=> cardiolipin (1-16:0, 2-18:1, 3-16:1, 4-18:1) + 1-acylglycerophosphocholine (16:0)  (mitochondrial membrane)
   Genes: COBRAProtein900
   Evidence: PMID 22345606

341. MLCL (1-16:0, 2-18:1, 4-18:1):PC (1-18:1, 2-16:1) acyltransferase, mitochondrial membrane, EC 2.3.1.23
   monolysocardiolipin (1-16:0, 2-18:1, 4-18:1) + phosphatidylcholine (1-18:1, 2-16:1) <=> cardiolipin (1-16:0, 2-18:1, 3-16:1, 4-18:1) + 1-acylglycerophosphocholine (18:1)  (mitochondrial membrane)
   Genes: COBRAProtein900
   Evidence: PMID 22345606

342. MLCL (1-16:0, 2-18:1, 4-18:1):PC (1-18:1, 2-18:1) acyltransferase, mitochondrial membrane, EC 2.3.1.23
   monolysocardiolipin (1-16:0, 2-18:1, 4-18:1) + phosphatidylcholine (1-18:1, 2-18:1) <=> 1-acylglycerophosphocholine (18:1) + cardiolipin (1-16:0, 2-18:1, 3-18:1, 4-18:1)  (mitochondrial membrane)
   Genes: COBRAProtein900
   Evidence: PMID 22345606

343. MLCL (1-16:1, 2-18:1, 4-18:1):PC (1-18:1, 2-18:1) acyltransferase, mitochondrial membrane, EC 2.3.1.23
   monolysocardiolipin (1-16:1, 2-18:1, 4-18:1) + phosphatidylcholine (1-18:1, 2-18:1) <=> 1-acylglycerophosphocholine (18:1) + cardiolipin (1-16:1, 2-18:1, 3-18:1, 4-18:1)  (mitochondrial membrane)
   Genes: COBRAProtein900
   Evidence: PMID 22345606

344. MLCL (1-16:1, 2-18:1, 4-18:1):PC (1-16:0, 2-18:1) acyltransferase, mitochondrial membrane, EC 2.3.1.23
   monolysocardiolipin (1-16:1, 2-18:1, 4-18:1) + phosphatidylcholine (1-16:0, 2-18:1) <=> 1-acylglycerophosphocholine (16:0) + cardiolipin (1-16:1, 2-18:1, 3-18:1, 4-18:1)  (mitochondrial membrane)
   Genes: COBRAProtein900
   Evidence: PMID 22345606

345. MLCL (1-16:0, 2-18:1, 4-18:1):PC (1-16:0, 2-18:1) acyltransferase, mitochondrial membrane, EC 2.3.1.23
   monolysocardiolipin (1-16:0, 2-18:1, 4-18:1) + phosphatidylcholine (1-16:0, 2-18:1) <=> 1-acylglycerophosphocholine (16:0) + cardiolipin (1-16:0, 2-18:1, 3-18:1, 4-18:1)  (mitochondrial membrane)
   Genes: COBRAProtein900
   Evidence: PMID 22345606

346. MLCL (1-16:0, 2-18:1, 4-18:1):PC (1-16:1, 2-18:1) acyltransferase, mitochondrial membrane, EC 2.3.1.23
   monolysocardiolipin (1-16:0, 2-18:1, 4-18:1) + phosphatidylcholine (1-16:1, 2-18:1) <=> 1-acylglycerophosphocholine (16:1) + cardiolipin (1-16:0, 2-18:1, 3-18:1, 4-18:1)  (mitochondrial membrane)
   Genes: COBRAProtein900
   Evidence: PMID 22345606

347. MLCL (1-16:1, 2-18:1, 4-18:1):PC (1-16:1, 2-18:1) acyltransferase, mitochondrial membrane, EC 2.3.1.23
   monolysocardiolipin (1-16:1, 2-18:1, 4-18:1) + phosphatidylcholine (1-16:1, 2-18:1) <=> 1-acylglycerophosphocholine (16:1) + cardiolipin (1-16:1, 2-18:1, 3-18:1, 4-18:1)  (mitochondrial membrane)
   Genes: COBRAProtein900
   Evidence: PMID 22345606

348. MLCL (1-16:1, 2-18:1, 4-18:1):PC (1-18:0, 2-18:1) acyltransferase, mitochondrial membrane, EC 2.3.1.23
   monolysocardiolipin (1-16:1, 2-18:1, 4-18:1) + phosphatidylcholine (1-18:0, 2-18:1) <=> 1-acylglycerophosphocholine (18:0) + cardiolipin (1-16:1, 2-18:1, 3-18:1, 4-18:1)  (mitochondrial membrane)
   Genes: COBRAProtein900
   Evidence: PMID 22345606

349. MLCL (1-16:0, 2-18:1, 4-18:1):PC (1-18:0, 2-18:1) acyltransferase, mitochondrial membrane, EC 2.3.1.23
   monolysocardiolipin (1-16:0, 2-18:1, 4-18:1) + phosphatidylcholine (1-18:0, 2-18:1) <=> 1-acylglycerophosphocholine (18:0) + cardiolipin (1-16:0, 2-18:1, 3-18:1, 4-18:1)  (mitochondrial membrane)
   Genes: COBRAProtein900
   Evidence: PMID 22345606

350. CL (1-16:0, 2-16:1, 3-16:0, 4-16:1) phospholipase (3-position), mitochondrial membrane, EC 3.5.1.-
   H2O + cardiolipin (1-16:0, 2-16:1, 3-16:0, 4-16:1) => H+ + palmitate + monolysocardiolipin (1-16:0, 2-16:1, 4-16:1)  (mitochondrial membrane)
   Genes: COBRAProtein348
   Evidence: PMID 22345606

351. CL synthase (1-16:1, 2-16:1, 3-16:0, 4-16:1), mitochondrial membrane, EC 2.7.8.41
   CDP-diacylglycerol (1-16:1, 2-16:1) + phosphatidylglycerol (1-16:0, 2-16:1) => H+ + CMP + cardiolipin (1-16:1, 2-16:1, 3-16:0, 4-16:1)  (mitochondrial membrane)
   Genes: COBRAProtein143
   Evidence: PMID 22345606

352. CL synthase (1-18:0, 2-16:1, 3-16:0, 4-16:1), mitochondrial membrane, EC 2.7.8.41
   CDP-diacylglycerol (1-18:0, 2-16:1) + phosphatidylglycerol (1-16:0, 2-16:1) => H+ + CMP + cardiolipin (1-18:0, 2-16:1, 3-16:0, 4-16:1)  (mitochondrial membrane)
   Genes: COBRAProtein143
   Evidence: PMID 22345606

353. CL (1-18:0, 2-16:1, 3-16:0, 4-16:1) phospholipase (1-position), mitochondrial membrane, EC 3.5.1.-
   H2O + cardiolipin (1-18:0, 2-16:1, 3-16:0, 4-16:1) => H+ + monolysocardiolipin (2-16:1, 3-16:0, 4-16:1) + stearate  (mitochondrial membrane)
   Genes: COBRAProtein348
   Evidence: PMID 22345606

354. CL (1-18:0, 2-16:1, 3-16:0, 4-16:1) phospholipase (3-position), mitochondrial membrane, EC 3.5.1.-
   H2O + cardiolipin (1-18:0, 2-16:1, 3-16:0, 4-16:1) => H+ + palmitate + monolysocardiolipin (1-18:0, 2-16:1, 4-16:1)  (mitochondrial membrane)
   Genes: COBRAProtein348
   Evidence: PMID 22345606

355. CL synthase (1-18:1, 2-16:1, 3-16:0, 4-16:1), mitochondrial membrane, EC 2.7.8.41
   CDP-diacylglycerol (1-18:1, 2-16:1) + phosphatidylglycerol (1-16:0, 2-16:1) => H+ + CMP + cardiolipin (1-18:1, 2-16:1, 3-16:0, 4-16:1)  (mitochondrial membrane)
   Genes: COBRAProtein143
   Evidence: PMID 22345606

356. CL synthase (1-16:0, 2-18:1, 3-16:0, 4-16:1), mitochondrial membrane, EC 2.7.8.41
   CDP-diacylglycerol (1-16:0, 2-18:1) + phosphatidylglycerol (1-16:0, 2-16:1) => H+ + CMP + cardiolipin (1-16:0, 2-18:1, 3-16:0, 4-16:1)  (mitochondrial membrane)
   Genes: COBRAProtein143
   Evidence: PMID 22345606

357. CL (1-16:0, 2-18:1, 3-16:0, 4-16:1) phospholipase (1-position), mitochondrial membrane, EC 3.5.1.-
   H2O + cardiolipin (1-16:0, 2-18:1, 3-16:0, 4-16:1) => H+ + palmitate + monolysocardiolipin (2-18:1, 3-16:0, 4-16:1)  (mitochondrial membrane)
   Genes: COBRAProtein348
   Evidence: PMID 22345606

358. CL (1-16:0, 2-18:1, 3-16:0, 4-16:1) phospholipase (3-position), mitochondrial membrane, EC 3.5.1.-
   H2O + cardiolipin (1-16:0, 2-18:1, 3-16:0, 4-16:1) => H+ + palmitate + monolysocardiolipin (1-16:0, 2-18:1, 4-16:1)  (mitochondrial membrane)
   Genes: COBRAProtein348
   Evidence: PMID 22345606

359. CL synthase (1-16:1, 2-18:1, 3-16:0, 4-16:1), mitochondrial membrane, EC 2.7.8.41
   CDP-diacylglycerol (1-16:1, 2-18:1) + phosphatidylglycerol (1-16:0, 2-16:1) => H+ + CMP + cardiolipin (1-16:1, 2-18:1, 3-16:0, 4-16:1)  (mitochondrial membrane)
   Genes: COBRAProtein143
   Evidence: PMID 22345606

360. PG phospholipase C (1-16:0, 2-16:1), mitochondrial membrane, EC 3.1.4.-
   H2O + phosphatidylglycerol (1-16:0, 2-16:1) => H+ + glycerol 3-phosphate + diglyceride (1-16:0, 2-16:1)  (mitochondrial membrane)
   Genes: COBRAProtein867
   Evidence: PMID 22345606

361. phosphatidylglycerolphosphate synthase (1-16:1, 2-16:1), mitochondrial membrane, EC 2.7.8.5
   CDP-diacylglycerol (1-16:1, 2-16:1) + glycerol 3-phosphate => H+ + CMP + 3-(3-sn-phosphatidyl)-sn-glycerol 1-phosphate (1-16:1, 2-16:1)  (mitochondrial membrane)
   Genes: COBRAProtein97
   Evidence: PMID 22345606

362. PGP phosphatase (1-16:1, 2-16:1), mitochondrial membrane, EC 3.1.3.27
   3-(3-sn-phosphatidyl)-sn-glycerol 1-phosphate (1-16:1, 2-16:1) + H2O => phosphate + phosphatidylglycerol (1-16:1, 2-16:1)  (mitochondrial membrane)
   Genes: COBRAProtein415
   Evidence: PMID 22345606

363. CL synthase (1-16:0, 2-16:1, 3-16:1, 4-16:1), mitochondrial membrane, EC 2.7.8.41
   CDP-diacylglycerol (1-16:0, 2-16:1) + phosphatidylglycerol (1-16:1, 2-16:1) => H+ + CMP + cardiolipin (1-16:0, 2-16:1, 3-16:1, 4-16:1)  (mitochondrial membrane)
   Genes: COBRAProtein143
   Evidence: PMID 22345606

364. CL synthase (1-16:1, 2-16:1, 3-16:1, 4-16:1), mitochondrial membrane, EC 2.7.8.41
   CDP-diacylglycerol (1-16:1, 2-16:1) + phosphatidylglycerol (1-16:1, 2-16:1) => H+ + CMP + cardiolipin (1-16:1, 2-16:1, 3-16:1, 4-16:1)  (mitochondrial membrane)
   Genes: COBRAProtein143
   Evidence: PMID 22345606

365. CL synthase (1-18:0, 2-16:1, 3-16:1, 4-16:1), mitochondrial membrane, EC 2.7.8.41
   CDP-diacylglycerol (1-18:0, 2-16:1) + phosphatidylglycerol (1-16:1, 2-16:1) => H+ + CMP + cardiolipin (1-18:0, 2-16:1, 3-16:1, 4-16:1)  (mitochondrial membrane)
   Genes: COBRAProtein143
   Evidence: PMID 22345606

366. CL synthase (1-18:1, 2-16:1, 3-16:1, 4-16:1), mitochondrial membrane, EC 2.7.8.41
   CDP-diacylglycerol (1-18:1, 2-16:1) + phosphatidylglycerol (1-16:1, 2-16:1) => H+ + CMP + cardiolipin (1-18:1, 2-16:1, 3-16:1, 4-16:1)  (mitochondrial membrane)
   Genes: COBRAProtein143
   Evidence: PMID 22345606

367. CL synthase (1-16:0, 2-18:1, 3-16:1, 4-16:1), mitochondrial membrane, EC 2.7.8.41
   CDP-diacylglycerol (1-16:0, 2-18:1) + phosphatidylglycerol (1-16:1, 2-16:1) => H+ + CMP + cardiolipin (1-16:0, 2-18:1, 3-16:1, 4-16:1)  (mitochondrial membrane)
   Genes: COBRAProtein143
   Evidence: PMID 22345606

368. CL synthase (1-16:1, 2-18:1, 3-16:1, 4-16:1), mitochondrial membrane, EC 2.7.8.41
   CDP-diacylglycerol (1-16:1, 2-18:1) + phosphatidylglycerol (1-16:1, 2-16:1) => H+ + CMP + cardiolipin (1-16:1, 2-18:1, 3-16:1, 4-16:1)  (mitochondrial membrane)
   Genes: COBRAProtein143
   Evidence: PMID 22345606

369. PG phospholipase C (1-16:1, 2-16:1), mitochondrial membrane, EC 3.1.4.-
   H2O + phosphatidylglycerol (1-16:1, 2-16:1) => H+ + glycerol 3-phosphate + diglyceride (1-16:1, 2-16:1)  (mitochondrial membrane)
   Genes: COBRAProtein867
   Evidence: PMID 22345606

370. phosphatidylglycerolphosphate synthase (1-18:0, 2-16:1), mitochondrial membrane, EC 2.7.8.5
   CDP-diacylglycerol (1-18:0, 2-16:1) + glycerol 3-phosphate => H+ + CMP + 3-(3-sn-phosphatidyl)-sn-glycerol 1-phosphate (1-18:0, 2-16:1)  (mitochondrial membrane)
   Genes: COBRAProtein97
   Evidence: PMID 22345606

371. PGP phosphatase (1-18:0, 2-16:1), mitochondrial membrane, EC 3.1.3.27
   3-(3-sn-phosphatidyl)-sn-glycerol 1-phosphate (1-18:0, 2-16:1) + H2O => phosphate + phosphatidylglycerol (1-18:0, 2-16:1)  (mitochondrial membrane)
   Genes: COBRAProtein415
   Evidence: PMID 22345606

372. CL synthase (1-16:0, 2-16:1, 3-18:0, 4-16:1), mitochondrial membrane, EC 2.7.8.41
   CDP-diacylglycerol (1-16:0, 2-16:1) + phosphatidylglycerol (1-18:0, 2-16:1) => H+ + CMP + cardiolipin (1-16:0, 2-16:1, 3-18:0, 4-16:1)  (mitochondrial membrane)
   Genes: COBRAProtein143
   Evidence: PMID 22345606

373. CL (1-16:0, 2-16:1, 3-18:0, 4-16:1) phospholipase (1-position), mitochondrial membrane, EC 3.5.1.-
   H2O + cardiolipin (1-16:0, 2-16:1, 3-18:0, 4-16:1) => H+ + palmitate + monolysocardiolipin (2-16:1, 3-18:0, 4-16:1)  (mitochondrial membrane)
   Genes: COBRAProtein348
   Evidence: PMID 22345606

374. CL (1-16:0, 2-16:1, 3-18:0, 4-16:1) phospholipase (3-position), mitochondrial membrane, EC 3.5.1.-
   H2O + cardiolipin (1-16:0, 2-16:1, 3-18:0, 4-16:1) => H+ + stearate + monolysocardiolipin (1-16:0, 2-16:1, 4-16:1)  (mitochondrial membrane)
   Genes: COBRAProtein348
   Evidence: PMID 22345606

375. CL synthase (1-16:1, 2-16:1, 3-18:0, 4-16:1), mitochondrial membrane, EC 2.7.8.41
   CDP-diacylglycerol (1-16:1, 2-16:1) + phosphatidylglycerol (1-18:0, 2-16:1) => H+ + CMP + cardiolipin (1-16:1, 2-16:1, 3-18:0, 4-16:1)  (mitochondrial membrane)
   Genes: COBRAProtein143
   Evidence: PMID 22345606

376. CL synthase (1-18:0, 2-16:1, 3-18:0, 4-16:1), mitochondrial membrane, EC 2.7.8.41
   CDP-diacylglycerol (1-18:0, 2-16:1) + phosphatidylglycerol (1-18:0, 2-16:1) => H+ + CMP + cardiolipin (1-18:0, 2-16:1, 3-18:0, 4-16:1)  (mitochondrial membrane)
   Genes: COBRAProtein143
   Evidence: PMID 22345606

377. CL (1-18:0, 2-16:1, 3-18:0, 4-16:1) phospholipase (1-position), mitochondrial membrane, EC 3.5.1.-
   H2O + cardiolipin (1-18:0, 2-16:1, 3-18:0, 4-16:1) => H+ + monolysocardiolipin (2-16:1, 3-18:0, 4-16:1) + stearate  (mitochondrial membrane)
   Genes: COBRAProtein348
   Evidence: PMID 22345606

378. CL (1-18:0, 2-16:1, 3-18:0, 4-16:1) phospholipase (3-position), mitochondrial membrane, EC 3.5.1.-
   H2O + cardiolipin (1-18:0, 2-16:1, 3-18:0, 4-16:1) => H+ + stearate + monolysocardiolipin (1-18:0, 2-16:1, 4-16:1)  (mitochondrial membrane)
   Genes: COBRAProtein348
   Evidence: PMID 22345606

379. CL synthase (1-18:1, 2-16:1, 3-18:0, 4-16:1), mitochondrial membrane, EC 2.7.8.41
   CDP-diacylglycerol (1-18:1, 2-16:1) + phosphatidylglycerol (1-18:0, 2-16:1) => H+ + CMP + cardiolipin (1-18:1, 2-16:1, 3-18:0, 4-16:1)  (mitochondrial membrane)
   Genes: COBRAProtein143
   Evidence: PMID 22345606

380. CL synthase (1-16:0, 2-18:1, 3-18:0, 4-16:1), mitochondrial membrane, EC 2.7.8.41
   CDP-diacylglycerol (1-16:0, 2-18:1) + phosphatidylglycerol (1-18:0, 2-16:1) => H+ + CMP + cardiolipin (1-16:0, 2-18:1, 3-18:0, 4-16:1)  (mitochondrial membrane)
   Genes: COBRAProtein143
   Evidence: PMID 22345606

381. CL (1-16:0, 2-18:1, 3-18:0, 4-16:1) phospholipase (1-position), mitochondrial membrane, EC 3.5.1.-
   H2O + cardiolipin (1-16:0, 2-18:1, 3-18:0, 4-16:1) => H+ + palmitate + monolysocardiolipin (2-18:1, 3-18:0, 4-16:1)  (mitochondrial membrane)
   Genes: COBRAProtein348
   Evidence: PMID 22345606

382. CL (1-16:0, 2-18:1, 3-18:0, 4-16:1) phospholipase (3-position), mitochondrial membrane, EC 3.5.1.-
   H2O + cardiolipin (1-16:0, 2-18:1, 3-18:0, 4-16:1) => H+ + stearate + monolysocardiolipin (1-16:0, 2-18:1, 4-16:1)  (mitochondrial membrane)
   Genes: COBRAProtein348
   Evidence: PMID 22345606

383. CL synthase (1-16:1, 2-18:1, 3-18:0, 4-16:1), mitochondrial membrane, EC 2.7.8.41
   CDP-diacylglycerol (1-16:1, 2-18:1) + phosphatidylglycerol (1-18:0, 2-16:1) => H+ + CMP + cardiolipin (1-16:1, 2-18:1, 3-18:0, 4-16:1)  (mitochondrial membrane)
   Genes: COBRAProtein143
   Evidence: PMID 22345606

384. PG phospholipase C (1-18:0, 2-16:1), mitochondrial membrane, EC 3.1.4.-
   H2O + phosphatidylglycerol (1-18:0, 2-16:1) => H+ + glycerol 3-phosphate + diglyceride (1-18:0, 2-16:1)  (mitochondrial membrane)
   Genes: COBRAProtein867
   Evidence: PMID 22345606

385. phosphatidylglycerolphosphate synthase (1-18:1, 2-16:1), mitochondrial membrane, EC 2.7.8.5
   CDP-diacylglycerol (1-18:1, 2-16:1) + glycerol 3-phosphate => H+ + CMP + 3-(3-sn-phosphatidyl)-sn-glycerol 1-phosphate (1-18:1, 2-16:1)  (mitochondrial membrane)
   Genes: COBRAProtein97
   Evidence: PMID 22345606

386. PGP phosphatase (1-18:1, 2-16:1), mitochondrial membrane, EC 3.1.3.27
   3-(3-sn-phosphatidyl)-sn-glycerol 1-phosphate (1-18:1, 2-16:1) + H2O => phosphate + phosphatidylglycerol (1-18:1, 2-16:1)  (mitochondrial membrane)
   Genes: COBRAProtein415
   Evidence: PMID 22345606

387. CL synthase (1-16:0, 2-16:1, 3-18:1, 4-16:1), mitochondrial membrane, EC 2.7.8.41
   CDP-diacylglycerol (1-16:0, 2-16:1) + phosphatidylglycerol (1-18:1, 2-16:1) => H+ + CMP + cardiolipin (1-16:0, 2-16:1, 3-18:1, 4-16:1)  (mitochondrial membrane)
   Genes: COBRAProtein143
   Evidence: PMID 22345606

388. CL synthase (1-16:1, 2-16:1, 3-18:1, 4-16:1), mitochondrial membrane, EC 2.7.8.41
   CDP-diacylglycerol (1-16:1, 2-16:1) + phosphatidylglycerol (1-18:1, 2-16:1) => H+ + CMP + cardiolipin (1-16:1, 2-16:1, 3-18:1, 4-16:1)  (mitochondrial membrane)
   Genes: COBRAProtein143
   Evidence: PMID 22345606

389. CL synthase (1-18:0, 2-16:1, 3-18:1, 4-16:1), mitochondrial membrane, EC 2.7.8.41
   CDP-diacylglycerol (1-18:0, 2-16:1) + phosphatidylglycerol (1-18:1, 2-16:1) => H+ + CMP + cardiolipin (1-18:0, 2-16:1, 3-18:1, 4-16:1)  (mitochondrial membrane)
   Genes: COBRAProtein143
   Evidence: PMID 22345606

390. CL synthase (1-18:1, 2-16:1, 3-18:1, 4-16:1), mitochondrial membrane, EC 2.7.8.41
   CDP-diacylglycerol (1-18:1, 2-16:1) + phosphatidylglycerol (1-18:1, 2-16:1) => H+ + CMP + cardiolipin (1-18:1, 2-16:1, 3-18:1, 4-16:1)  (mitochondrial membrane)
   Genes: COBRAProtein143
   Evidence: PMID 22345606

391. CL synthase (1-16:0, 2-18:1, 3-18:1, 4-16:1), mitochondrial membrane, EC 2.7.8.41
   CDP-diacylglycerol (1-16:0, 2-18:1) + phosphatidylglycerol (1-18:1, 2-16:1) => H+ + CMP + cardiolipin (1-16:0, 2-18:1, 3-18:1, 4-16:1)  (mitochondrial membrane)
   Genes: COBRAProtein143
   Evidence: PMID 22345606

392. CL synthase (1-16:1, 2-18:1, 3-18:1, 4-16:1), mitochondrial membrane, EC 2.7.8.41
   CDP-diacylglycerol (1-16:1, 2-18:1) + phosphatidylglycerol (1-18:1, 2-16:1) => H+ + CMP + cardiolipin (1-16:1, 2-18:1, 3-18:1, 4-16:1)  (mitochondrial membrane)
   Genes: COBRAProtein143
   Evidence: PMID 22345606

393. PG phospholipase C (1-18:1, 2-16:1), mitochondrial membrane, EC 3.1.4.-
   H2O + phosphatidylglycerol (1-18:1, 2-16:1) => H+ + glycerol 3-phosphate + diglyceride (1-18:1, 2-16:1)  (mitochondrial membrane)
   Genes: COBRAProtein867
   Evidence: PMID 22345606

394. phosphatidylglycerolphosphate synthase (1-16:0, 2-18:1), mitochondrial membrane, EC 2.7.8.5
   CDP-diacylglycerol (1-16:0, 2-18:1) + glycerol 3-phosphate => H+ + CMP + 3-(3-sn-phosphatidyl)-sn-glycerol 1-phosphate (1-16:0, 2-18:1)  (mitochondrial membrane)
   Genes: COBRAProtein97
   Evidence: PMID 22345606

395. PGP phosphatase (1-16:0, 2-18:1), mitochondrial membrane, EC 3.1.3.27
   3-(3-sn-phosphatidyl)-sn-glycerol 1-phosphate (1-16:0, 2-18:1) + H2O => phosphate + phosphatidylglycerol (1-16:0, 2-18:1)  (mitochondrial membrane)
   Genes: COBRAProtein415
   Evidence: PMID 22345606

396. CL synthase (1-16:0, 2-16:1, 3-16:0, 4-18:1), mitochondrial membrane, EC 2.7.8.41
   CDP-diacylglycerol (1-16:0, 2-16:1) + phosphatidylglycerol (1-16:0, 2-18:1) => H+ + CMP + cardiolipin (1-16:0, 2-16:1, 3-16:0, 4-18:1)  (mitochondrial membrane)
   Genes: COBRAProtein143
   Evidence: PMID 22345606

397. CL (1-16:0, 2-16:1, 3-16:0, 4-18:1) phospholipase (1-position), mitochondrial membrane, EC 3.5.1.-
   H2O + cardiolipin (1-16:0, 2-16:1, 3-16:0, 4-18:1) => H+ + palmitate + monolysocardiolipin (2-16:1, 3-16:0, 4-18:1)  (mitochondrial membrane)
   Genes: COBRAProtein348
   Evidence: PMID 22345606

398. CL (1-16:0, 2-16:1, 3-16:0, 4-18:1) phospholipase (3-position), mitochondrial membrane, EC 3.5.1.-
   H2O + cardiolipin (1-16:0, 2-16:1, 3-16:0, 4-18:1) => H+ + palmitate + monolysocardiolipin (1-16:0, 2-16:1, 4-18:1)  (mitochondrial membrane)
   Genes: COBRAProtein348
   Evidence: PMID 22345606

399. CL synthase (1-16:1, 2-16:1, 3-16:0, 4-18:1), mitochondrial membrane, EC 2.7.8.41
   CDP-diacylglycerol (1-16:1, 2-16:1) + phosphatidylglycerol (1-16:0, 2-18:1) => H+ + CMP + cardiolipin (1-16:1, 2-16:1, 3-16:0, 4-18:1)  (mitochondrial membrane)
   Genes: COBRAProtein143
   Evidence: PMID 22345606

400. CL synthase (1-18:0, 2-16:1, 3-16:0, 4-18:1), mitochondrial membrane, EC 2.7.8.41
   CDP-diacylglycerol (1-18:0, 2-16:1) + phosphatidylglycerol (1-16:0, 2-18:1) => H+ + CMP + cardiolipin (1-18:0, 2-16:1, 3-16:0, 4-18:1)  (mitochondrial membrane)
   Genes: COBRAProtein143
   Evidence: PMID 22345606

401. CL (1-18:0, 2-16:1, 3-16:0, 4-18:1) phospholipase (1-position), mitochondrial membrane, EC 3.5.1.-
   H2O + cardiolipin (1-18:0, 2-16:1, 3-16:0, 4-18:1) => H+ + monolysocardiolipin (2-16:1, 3-16:0, 4-18:1) + stearate  (mitochondrial membrane)
   Genes: COBRAProtein348
   Evidence: PMID 22345606

402. CL (1-18:0, 2-16:1, 3-16:0, 4-18:1) phospholipase (3-position), mitochondrial membrane, EC 3.5.1.-
   H2O + cardiolipin (1-18:0, 2-16:1, 3-16:0, 4-18:1) => H+ + palmitate + monolysocardiolipin (1-18:0, 2-16:1, 4-18:1)  (mitochondrial membrane)
   Genes: COBRAProtein348
   Evidence: PMID 22345606

403. CL synthase (1-18:1, 2-16:1, 3-16:0, 4-18:1), mitochondrial membrane, EC 2.7.8.41
   CDP-diacylglycerol (1-18:1, 2-16:1) + phosphatidylglycerol (1-16:0, 2-18:1) => H+ + CMP + cardiolipin (1-18:1, 2-16:1, 3-16:0, 4-18:1)  (mitochondrial membrane)
   Genes: COBRAProtein143
   Evidence: PMID 22345606

404. CL synthase (1-16:0, 2-18:1, 3-16:0, 4-18:1), mitochondrial membrane, EC 2.7.8.41
   CDP-diacylglycerol (1-16:0, 2-18:1) + phosphatidylglycerol (1-16:0, 2-18:1) => H+ + CMP + cardiolipin (1-16:0, 2-18:1, 3-16:0, 4-18:1)  (mitochondrial membrane)
   Genes: COBRAProtein143
   Evidence: PMID 22345606

405. CL (1-16:0, 2-18:1, 3-16:0, 4-18:1) phospholipase (1-position), mitochondrial membrane, EC 3.5.1.-
   H2O + cardiolipin (1-16:0, 2-18:1, 3-16:0, 4-18:1) => H+ + palmitate + monolysocardiolipin (2-18:1, 3-16:0, 4-18:1)  (mitochondrial membrane)
   Genes: COBRAProtein348
   Evidence: PMID 22345606

406. CL (1-16:0, 2-18:1, 3-16:0, 4-18:1) phospholipase (3-position), mitochondrial membrane, EC 3.5.1.-
   H2O + cardiolipin (1-16:0, 2-18:1, 3-16:0, 4-18:1) => H+ + palmitate + monolysocardiolipin (1-16:0, 2-18:1, 4-18:1)  (mitochondrial membrane)
   Genes: COBRAProtein348
   Evidence: PMID 22345606

407. CL synthase (1-16:1, 2-18:1, 3-16:0, 4-18:1), mitochondrial membrane, EC 2.7.8.41
   CDP-diacylglycerol (1-16:1, 2-18:1) + phosphatidylglycerol (1-16:0, 2-18:1) => H+ + CMP + cardiolipin (1-16:1, 2-18:1, 3-16:0, 4-18:1)  (mitochondrial membrane)
   Genes: COBRAProtein143
   Evidence: PMID 22345606

408. PG phospholipase C (1-16:0, 2-18:1), mitochondrial membrane, EC 3.1.4.-
   H2O + phosphatidylglycerol (1-16:0, 2-18:1) => H+ + glycerol 3-phosphate + diglyceride (1-16:0, 2-18:1)  (mitochondrial membrane)
   Genes: COBRAProtein867
   Evidence: PMID 22345606

409. phosphatidylglycerolphosphate synthase (1-16:1, 2-18:1), mitochondrial membrane, EC 2.7.8.5
   CDP-diacylglycerol (1-16:1, 2-18:1) + glycerol 3-phosphate => H+ + CMP + 3-(3-sn-phosphatidyl)-sn-glycerol 1-phosphate (1-16:1, 2-18:1)  (mitochondrial membrane)
   Genes: COBRAProtein97
   Evidence: PMID 22345606

410. PGP phosphatase (1-16:1, 2-18:1), mitochondrial membrane, EC 3.1.3.27
   3-(3-sn-phosphatidyl)-sn-glycerol 1-phosphate (1-16:1, 2-18:1) + H2O => phosphate + phosphatidylglycerol (1-16:1, 2-18:1)  (mitochondrial membrane)
   Genes: COBRAProtein415
   Evidence: PMID 22345606

411. CL synthase (1-16:0, 2-16:1, 3-16:1, 4-18:1), mitochondrial membrane, EC 2.7.8.41
   CDP-diacylglycerol (1-16:0, 2-16:1) + phosphatidylglycerol (1-16:1, 2-18:1) => H+ + CMP + cardiolipin (1-16:0, 2-16:1, 3-16:1, 4-18:1)  (mitochondrial membrane)
   Genes: COBRAProtein143
   Evidence: PMID 22345606

412. CL synthase (1-16:1, 2-16:1, 3-16:1, 4-18:1), mitochondrial membrane, EC 2.7.8.41
   CDP-diacylglycerol (1-16:1, 2-16:1) + phosphatidylglycerol (1-16:1, 2-18:1) => H+ + CMP + cardiolipin (1-16:1, 2-16:1, 3-16:1, 4-18:1)  (mitochondrial membrane)
   Genes: COBRAProtein143
   Evidence: PMID 22345606

413. CL synthase (1-18:0, 2-16:1, 3-16:1, 4-18:1), mitochondrial membrane, EC 2.7.8.41
   CDP-diacylglycerol (1-18:0, 2-16:1) + phosphatidylglycerol (1-16:1, 2-18:1) => H+ + CMP + cardiolipin (1-18:0, 2-16:1, 3-16:1, 4-18:1)  (mitochondrial membrane)
   Genes: COBRAProtein143
   Evidence: PMID 22345606

414. CL synthase (1-18:1, 2-16:1, 3-16:1, 4-18:1), mitochondrial membrane, EC 2.7.8.41
   CDP-diacylglycerol (1-18:1, 2-16:1) + phosphatidylglycerol (1-16:1, 2-18:1) => H+ + CMP + cardiolipin (1-18:1, 2-16:1, 3-16:1, 4-18:1)  (mitochondrial membrane)
   Genes: COBRAProtein143
   Evidence: PMID 22345606

415. CL synthase (1-16:0, 2-18:1, 3-16:1, 4-18:1), mitochondrial membrane, EC 2.7.8.41
   CDP-diacylglycerol (1-16:0, 2-18:1) + phosphatidylglycerol (1-16:1, 2-18:1) => H+ + CMP + cardiolipin (1-16:0, 2-18:1, 3-16:1, 4-18:1)  (mitochondrial membrane)
   Genes: COBRAProtein143
   Evidence: PMID 22345606

416. CL synthase (1-16:1, 2-18:1, 3-16:1, 4-18:1), mitochondrial membrane, EC 2.7.8.41
   CDP-diacylglycerol (1-16:1, 2-18:1) + phosphatidylglycerol (1-16:1, 2-18:1) => H+ + CMP + cardiolipin (1-16:1, 2-18:1, 3-16:1, 4-18:1)  (mitochondrial membrane)
   Genes: COBRAProtein143
   Evidence: PMID 22345606

417. PG phospholipase C (1-16:1, 2-18:1), mitochondrial membrane, EC 3.1.4.-
   H2O + phosphatidylglycerol (1-16:1, 2-18:1) => H+ + glycerol 3-phosphate + diglyceride (1-16:1, 2-18:1)  (mitochondrial membrane)
   Genes: COBRAProtein867
   Evidence: PMID 22345606

418. CDP-diacylglycerol synthase (1-16:1, 2-16:1), mitochondrial membrane, EC 2.7.7.41
   CTP + H+ + phosphatidate (1-16:1, 2-16:1) <=> diphosphate + CDP-diacylglycerol (1-16:1, 2-16:1)  (mitochondrial membrane)
   Genes: COBRAProtein43
   Evidence: PMID 22345606

419. CDP-diacylglycerol synthase (1-18:0, 2-16:1), mitochondrial membrane, EC 2.7.7.41
   CTP + H+ + phosphatidate (1-18:0, 2-16:1) <=> diphosphate + CDP-diacylglycerol (1-18:0, 2-16:1)  (mitochondrial membrane)
   Genes: COBRAProtein43
   Evidence: PMID 22345606

420. CDP-diacylglycerol synthase (1-18:1, 2-16:1), mitochondrial membrane, EC 2.7.7.41
   CTP + H+ + phosphatidate (1-18:1, 2-16:1) <=> diphosphate + CDP-diacylglycerol (1-18:1, 2-16:1)  (mitochondrial membrane)
   Genes: COBRAProtein43
   Evidence: PMID 22345606

421. CDP-diacylglycerol synthase (1-16:0, 2-18:1), mitochondrial membrane, EC 2.7.7.41
   CTP + H+ + phosphatidate (1-16:0, 2-18:1) <=> diphosphate + CDP-diacylglycerol (1-16:0, 2-18:1)  (mitochondrial membrane)
   Genes: COBRAProtein43
   Evidence: PMID 22345606

422. CDP-diacylglycerol synthase (1-16:1, 2-18:1), mitochondrial membrane, EC 2.7.7.41
   CTP + H+ + phosphatidate (1-16:1, 2-18:1) <=> diphosphate + CDP-diacylglycerol (1-16:1, 2-18:1)  (mitochondrial membrane)
   Genes: COBRAProtein43
   Evidence: PMID 22345606

423. PS decarboxylase (1-16:0, 2-16:1), mitochondrial membrane, EC 4.1.1.65
   H+ + phosphatidyl-L-serine (1-16:0, 2-16:1) => carbon dioxide + phosphatidylethanolamine (1-16:0, 2-16:1)  (mitochondrial membrane)
   Genes: COBRAProtein732
   Evidence: PMID 22345606

424. PS decarboxylase (1-16:1, 2-16:1), mitochondrial membrane, EC 4.1.1.65
   H+ + phosphatidyl-L-serine (1-16:1, 2-16:1) => carbon dioxide + phosphatidylethanolamine (1-16:1, 2-16:1)  (mitochondrial membrane)
   Genes: COBRAProtein732
   Evidence: PMID 22345606

425. PS decarboxylase (1-18:0, 2-16:1), mitochondrial membrane, EC 4.1.1.65
   H+ + phosphatidyl-L-serine (1-18:0, 2-16:1) => carbon dioxide + phosphatidylethanolamine (1-18:0, 2-16:1)  (mitochondrial membrane)
   Genes: COBRAProtein732
   Evidence: PMID 22345606

426. PS decarboxylase (1-18:1, 2-16:1), mitochondrial membrane, EC 4.1.1.65
   H+ + phosphatidyl-L-serine (1-18:1, 2-16:1) => carbon dioxide + phosphatidylethanolamine (1-18:1, 2-16:1)  (mitochondrial membrane)
   Genes: COBRAProtein732
   Evidence: PMID 22345606

427. PS decarboxylase (1-16:0, 2-18:1), mitochondrial membrane, EC 4.1.1.65
   H+ + phosphatidyl-L-serine (1-16:0, 2-18:1) => carbon dioxide + phosphatidylethanolamine (1-16:0, 2-18:1)  (mitochondrial membrane)
   Genes: COBRAProtein732
   Evidence: PMID 22345606

428. PS decarboxylase (1-16:1, 2-18:1), mitochondrial membrane, EC 4.1.1.65
   H+ + phosphatidyl-L-serine (1-16:1, 2-18:1) => carbon dioxide + phosphatidylethanolamine (1-16:1, 2-18:1)  (mitochondrial membrane)
   Genes: COBRAProtein732
   Evidence: PMID 22345606

429. PS decarboxylase (1-18:0, 2-18:1), mitochondrial membrane, EC 4.1.1.65
   H+ + phosphatidyl-L-serine (1-18:0, 2-18:1) => carbon dioxide + phosphatidylethanolamine (1-18:0, 2-18:1)  (mitochondrial membrane)
   Genes: COBRAProtein732
   Evidence: PMID 22345606

430. PS decarboxylase (1-18:1, 2-18:1), mitochondrial membrane, EC 4.1.1.65
   H+ + phosphatidyl-L-serine (1-18:1, 2-18:1) => carbon dioxide + phosphatidylethanolamine (1-18:1, 2-18:1)  (mitochondrial membrane)
   Genes: COBRAProtein732
   Evidence: PMID 22345606

431. PS decarboxylase (1-16:0, 2-16:1), Golgi membrane, EC 4.1.1.65
   phosphatidyl-L-serine (1-16:0, 2-16:1) + H+ => carbon dioxide + phosphatidylethanolamine (1-16:0, 2-16:1)  (Golgi membrane)
   Genes: COBRAProtein355
   Evidence: PMID 22345606

432. PS decarboxylase (1-16:1, 2-16:1), Golgi membrane, EC 4.1.1.65
   H+ + phosphatidyl-L-serine (1-16:1, 2-16:1) => carbon dioxide + phosphatidylethanolamine (1-16:1, 2-16:1)  (Golgi membrane)
   Genes: COBRAProtein355
   Evidence: PMID 22345606

433. PS decarboxylase (1-18:0, 2-16:1), Golgi membrane, EC 4.1.1.65
   H+ + phosphatidyl-L-serine (1-18:0, 2-16:1) => carbon dioxide + phosphatidylethanolamine (1-18:0, 2-16:1)  (Golgi membrane)
   Genes: COBRAProtein355
   Evidence: PMID 22345606

434. PS decarboxylase (1-18:1, 2-16:1), Golgi membrane, EC 4.1.1.65
   H+ + phosphatidyl-L-serine (1-18:1, 2-16:1) => carbon dioxide + phosphatidylethanolamine (1-18:1, 2-16:1)  (Golgi membrane)
   Genes: COBRAProtein355
   Evidence: PMID 22345606

435. PS decarboxylase (1-16:0, 2-18:1), Golgi membrane, EC 4.1.1.65
   H+ + phosphatidyl-L-serine (1-16:0, 2-18:1) => carbon dioxide + phosphatidylethanolamine (1-16:0, 2-18:1)  (Golgi membrane)
   Genes: COBRAProtein355
   Evidence: PMID 22345606

436. PS decarboxylase (1-16:1, 2-18:1), Golgi membrane, EC 4.1.1.65
   H+ + phosphatidyl-L-serine (1-16:1, 2-18:1) => carbon dioxide + phosphatidylethanolamine (1-16:1, 2-18:1)  (Golgi membrane)
   Genes: COBRAProtein355
   Evidence: PMID 22345606

437. PS decarboxylase (1-18:0, 2-18:1), Golgi membrane, EC 4.1.1.65
   H+ + phosphatidyl-L-serine (1-18:0, 2-18:1) => carbon dioxide + phosphatidylethanolamine (1-18:0, 2-18:1)  (Golgi membrane)
   Genes: COBRAProtein355
   Evidence: PMID 22345606

438. PS decarboxylase (1-18:1, 2-18:1), Golgi membrane, EC 4.1.1.65
   H+ + phosphatidyl-L-serine (1-18:1, 2-18:1) => carbon dioxide + phosphatidylethanolamine (1-18:1, 2-18:1)  (Golgi membrane)
   Genes: COBRAProtein355
   Evidence: PMID 22345606

439. PS decarboxylase (1-16:0, 2-16:1), vacuolar membrane, EC 4.1.1.65
   phosphatidyl-L-serine (1-16:0, 2-16:1) + H+ => carbon dioxide + phosphatidylethanolamine (1-16:0, 2-16:1)  (vacuolar membrane)
   Genes: COBRAProtein355
   Evidence: PMID 22345606

440. PS decarboxylase (1-16:1, 2-16:1), vacuolar membrane, EC 4.1.1.65
   H+ + phosphatidyl-L-serine (1-16:1, 2-16:1) => carbon dioxide + phosphatidylethanolamine (1-16:1, 2-16:1)  (vacuolar membrane)
   Genes: COBRAProtein355
   Evidence: PMID 22345606